One subsystem of AGORA2 Salmonella enterica subsp enterica serovar Typhimurium str STm11, a genome-scale metabolic model of Salmonella enterica subsp enterica serovar Typhimurium str STm11, version 2.01: 21 reactions and 38 genes.

- ammonioacetone + Water + O2 → Hydrogen peroxide + methylglyoxal + Ammonium in the cytosol. Aminoacetone:Oxygen Oxidoreductase (Deaminating) (Flavin-Containing) (EC 1.4.3.21, 1.4.3.4, 1.4.3.6), encoded by WP_001094307.1.
- L-aspartate + ATP → 4-Phospho-L-aspartate + ADP in the cytosol. aspartate kinase, irreversible, encoded by 1218151.3.2.peg or 1218151.3.4205.peg or 1218151.3.4322.peg.
- L-Aspartate 4-semialdehyde + Nicotinamide adenine dinucleotide phosphate + hydrogenphosphate ⇌ 4-Phospho-L-aspartate + proton + Nicotinamide adenine dinucleotide phosphate - reduced in the cytosol. aspartate-semialdehyde dehydrogenase (EC 1.2.1.11), encoded by 1218151.3.3617_2.peg.
- Choline sulfate + Water → Choline + proton + sulfate in the cytosol. Choline sulfate sulfohydrolase (EC 3.1.6.6), encoded by B579_RS34160.
- Choline + Nicotinamide adenine dinucleotide → betaine aldehyde + proton + Nicotinamide adenine dinucleotide - reduced in the cytosol. choline dehydrogenase (EC 1.1.1.-, 1.1.1.1), encoded by B579_RS36600 or WP_000152563.1 or WP_000864924.1 or B579_RS40855 or B579_RS31135 or WP_001058724.1.
- L-homoserine + Nicotinamide adenine dinucleotide ⇌ L-Aspartate 4-semialdehyde + proton + Nicotinamide adenine dinucleotide - reduced in the cytosol. homoserine dehydrogenase (NADH) (EC 1.1.1.3), encoded by 1218151.3.2_1.peg or 1218151.3.4205_1.peg.
- L-homoserine + Nicotinamide adenine dinucleotide phosphate ⇌ L-Aspartate 4-semialdehyde + proton + Nicotinamide adenine dinucleotide phosphate - reduced in the cytosol. homoserine dehydrogenase (NADPH) (EC 1.1.1.3), encoded by 1218151.3.2.peg or 1218151.3.4205.peg.
- ATP + L-homoserine → ADP + proton + O-phosphonato-L-homoserine(2-) in the cytosol. homoserine kinase (EC 2.7.1.39), encoded by 1218151.3.3_6.peg.
- Water + O-phosphonato-L-homoserine(2-) → hydrogenphosphate + L-threonine in the cytosol. Threonine Synthase (EC 4.2.3.1), encoded by 1218151.3.4.peg.
- L-threonine → Acetaldehyde + Glycine in the cytosol. Threonine aldolase, encoded by 1218151.3.1033.peg.
- Glycine + proton + Lipoylprotein → S-Aminomethyldihydrolipoylprotein + Carbon dioxide in the cytosol. glycine-cleavage complex (EC 1.4.4.2), encoded by B579_RS48165 or WP_001266937.1.
- S-Aminomethyldihydrolipoylprotein + 5,6,7,8-Tetrahydrofolate → Dihydrolipolprotein + 5,10-Methylenetetrahydrofolate + Ammonium in the cytosol. glycine cleavage complex (EC 2.1.2.10), encoded by (B579_RS48155 and B579_RS48160) or (B579_RS42430 or WP_001028593.1).
- Dihydrolipolprotein + Nicotinamide adenine dinucleotide → proton + Lipoylprotein + Nicotinamide adenine dinucleotide - reduced in the cytosol. glycine-cleavage complex (EC 1.8.1.4), encoded by (B579_RS48160 and B579_RS48165) or (unknown gene and B579_RS48160 and unknown gene) or WP_000972957.1.
- L-serine + 5,6,7,8-Tetrahydrofolate ⇌ Glycine + Water + 5,10-Methylenetetrahydrofolate in the cytosol. Glycine Hydroxymethyltransferase, Reversible (EC 2.1.2.1), encoded by 1218151.3.2736.peg.
- Acetyl-CoA + Glycine → L-2-amino-3-oxobutanoic acid + Coenzyme A in the cytosol. glycine C-acetyltransferase irreversible, encoded by 1218151.3.3804_4.peg.
- Nicotinamide adenine dinucleotide + L-threonine → L-2-amino-3-oxobutanoic acid + proton + Nicotinamide adenine dinucleotide - reduced in the cytosol. L-threonine dehydrogenase (EC 1.1.1.103), encoded by 1218151.3.3803.peg.
- L-threonine → 2-Oxobutanoate + Ammonium in the cytosol. L-Threonine Deaminase (EC 4.3.1.19), encoded by 1218151.3.3408_2.peg or 1218151.3.4009_3.peg.
- Water + proton + O-Carbamoyl-L-serine ⇌ Carbon dioxide + 2 Ammonium + Pyruvate in the cytosol. O-carbamoyl-L-serine ammonia-lyase (decarboxylating; pyruvate-forming), encoded by WP_000626381.1 or WP_001738311.1.
- 3-phosphonatooxypyruvate(3-) + L-glutamate → 2-Oxoglutarate + O-Phospho-L-serine in the cytosol. Phosphoserine Transaminase (EC 2.6.1.52), encoded by 1218151.3.1551_2.peg.
- Water + O-Phospho-L-serine → hydrogenphosphate + L-serine in the cytosol. Phosphoserine Phosphatase (L-Serine) (EC 3.1.3.3), encoded by 1218151.3.2369_4.peg or 1218151.3.4706_4.peg or 1218151.3.4707_4.peg.
- D-serine → Ammonium + Pyruvate in the cytosol. d_Serine deaminase (EC 4.3.1.18), encoded by B579_RS37780 or WP_000427997.1 or WP_000443208.1.

Subsystem: Glycine, serine, alanine, and threonine metabolism